Prevotella melaninogenica ATCC 25845 (Bhagyasri20/ScRNA_seq): Lysine metabolism
Organism: Prevotella melaninogenica ATCC 25845
4 reactions and 3 genes.
The model file names no subsystems; reactions are grouped by the subsystem or pathway that their identifiers have in BiGG, VMH, KEGG or MetaCyc, so a group may be only a fragment of its pathway.

1. Dihydrodipicolinate reductase (NADPH), reversible
   2,3-Dihydrodipicolinate + Proton + Nicotinamide adenine dinucleotide phosphate - reduced <=> Nicotinamide adenine dinucleotide phosphate + 2,3,4,5-Tetrahydrodipicolinate  (cytosol)

2. 4-hydroxy-tetrahydrodipicolinate reductase
   4-hydroxy-tetrahydrodipicolinate + Proton + Nicotinamide adenine dinucleotide - reduced <=> Water + Nicotinamide adenine dinucleotide + 2,3,4,5-Tetrahydrodipicolinate  (cytosol)
   Genes: 553174.6.70.peg

3. Lysine biosynthesis AAA pathway 2/AcetylCoA to Lysine
   Nicotinamide adenine dinucleotide phosphate - reduced + N2-Acetyl-L-aminoadipyl-delta-phosphate + Proton => Nicotinamide adenine dinucleotide phosphate + Hydrogenphosphate + N2-Acetyl-L-aminoadipate semialdehyde  (cytosol)
   Genes: g.2241.peg.521

4. 4-hydroxy-tetrahydrodipicolinate synthase
   L-Aspartate 4-semialdehyde + Pyruvate <=> 4-hydroxy-tetrahydrodipicolinate + Water + Proton  (cytosol)
   Genes: 553174.6.1914.peg

Genes: g.2241.peg.521, 553174.6.70.peg, 553174.6.1914.peg